# Riboflavin metabolism - Helicobacter cinaedi CCUG 18818 = ATCC BAA-847
KEGG pathway hcb00740
Organism: Helicobacter cinaedi CCUG 18818 = ATCC BAA-847 (Prokaryotes > Bacteria > Campylobacterota > Helicobacter)
Projected from a reference pathway through KEGG orthologs, so not all of it need apply to this organism.
Class: Metabolism > Metabolism of cofactors and vitamins

Riboflavin biosynthesis, plants and bacteria, GTP => riboflavin/FMN/FAD (module M00125, partly present):
(1) GTP => 2,5-Diamino-6-(5-phospho-D-ribosylamino)pyrimidin-4(3H)-one. GTP + 4 H2O <=> Formate + 2,5-Diamino-6-(5-phospho-D-ribosylamino)pyrimidin-4(3H)-one + 2 Orthophosphate (R00425, EC 3.5.4.25). Catalysed by GTP cyclohydrolase II: ribA (HCBAA847_1147); 3,4-dihydroxy 2-butanone 4-phosphate synthase / GTP cyclohydrolase II: HCBAA847_0657.
(2) 2,5-Diamino-6-(5-phospho-D-ribosylamino)pyrimidin-4(3H)-one => 5-Amino-6-(5'-phosphoribosylamino)uracil. 2,5-Diamino-6-(5-phospho-D-ribosylamino)pyrimidin-4(3H)-one + H2O <=> 5-Amino-6-(5'-phosphoribosylamino)uracil + Ammonia (R03459, EC 3.5.4.26). Catalysed by diaminohydroxyphosphoribosylaminopyrimidine deaminase / 5-amino-6-(5-phosphoribosylamino)uracil reductase: ribD (HCBAA847_0374).
(3) 5-Amino-6-(5'-phosphoribosylamino)uracil => 5-Amino-6-(5'-phospho-D-ribitylamino)uracil. 5-Amino-6-(5'-phospho-D-ribitylamino)uracil + NADP+ <=> 5-Amino-6-(5'-phosphoribosylamino)uracil + NADPH + H+ (R03458, EC 1.1.1.193). Catalysed by diaminohydroxyphosphoribosylaminopyrimidine deaminase / 5-amino-6-(5-phosphoribosylamino)uracil reductase: ribD.
(4) 5-Amino-6-(5'-phospho-D-ribitylamino)uracil => 5-Amino-6-(1-D-ribitylamino)uracil. Reaction R07280. No gene is listed for this step.
(5) New starting compound: D-Ribulose 5-phosphate => L-3,4-Dihydroxybutan-2-one 4-phosphate. D-Ribulose 5-phosphate <=> L-3,4-Dihydroxybutan-2-one 4-phosphate + Formate (R07281, EC 4.1.99.12). Catalysed by 3,4-dihydroxy 2-butanone 4-phosphate synthase / GTP cyclohydrolase II: HCBAA847_0657.
(6) 5-Amino-6-(1-D-ribitylamino)uracil + L-3,4-Dihydroxybutan-2-one 4-phosphate => 6,7-Dimethyl-8-(D-ribityl)lumazine. 5-Amino-6-(1-D-ribitylamino)uracil + L-3,4-Dihydroxybutan-2-one 4-phosphate <=> 6,7-Dimethyl-8-(D-ribityl)lumazine + 2 H2O + Orthophosphate (R04457, EC 2.5.1.78). Catalysed by 6,7-dimethyl-8-ribityllumazine synthase: ribH (HCBAA847_1143).
(7) 6,7-Dimethyl-8-(D-ribityl)lumazine => Riboflavin. 2 6,7-Dimethyl-8-(D-ribityl)lumazine <=> Riboflavin + 5-Amino-6-(1-D-ribitylamino)uracil (R00066, EC 2.5.1.9). Catalysed by riboflavin synthase: ribC (HCBAA847_2205).
(8) Riboflavin => FMN. ATP + Riboflavin <=> ADP + FMN (R00549, EC 2.7.1.26). Catalysed by riboflavin kinase / FMN adenylyltransferase: ribF (HCBAA847_1836).
(9) FMN => FAD. ATP + FMN <=> Diphosphate + FAD (R00161, EC 2.7.7.2). Catalysed by riboflavin kinase / FMN adenylyltransferase: ribF.

Further reactions:
* Dimethylallyl phosphate + Reduced FMN => Prenylated FMNH2. Dimethylallyl phosphate + Reduced FMN <=> Prenylated FMNH2 + Orthophosphate (R11225, EC 2.5.1.129). Catalysed by flavin prenyltransferase: ubiD (HCBAA847_0947).
